Model Exported from COBRA Toolbox (hongzhonglu/yeast_GEM_multi_omics_analysis): Glycine, serine and threonine metabolism
Organism: Saccharomyces cerevisiae S288C
33 reactions and 23 genes.

- ATP + L-aspartate → 4-phospho-L-aspartate + ADP in the cytoplasm. aspartate kinase, encoded by HOM3.
- 4-phospho-L-aspartate + H+ + NADPH → L-aspartate 4-semialdehyde + NADP(+) + phosphate in the cytoplasm. aspartate-semialdehyde dehydrogenase, encoded by HOM2.
- H+ + L-aspartate 4-semialdehyde + NADH → L-homoserine + NAD in the cytoplasm. homoserine dehydrogenase (NADH), encoded by HOM6.
- ATP + L-homoserine → ADP + H+ + O-phospho-L-homoserine in the cytoplasm. homoserine kinase, encoded by THR1.
- H2O + O-phospho-L-homoserine → L-threonine + phosphate in the cytoplasm. threonine synthase, encoded by THR4.
- L-threonine → 2-oxobutanoate + ammonium in the cytoplasm. L-threonine deaminase, encoded by CHA1.
- L-threonine → acetaldehyde + L-glycine in the cytoplasm. threonine aldolase, encoded by GLY1.
- L-serine + THF ⇌ 5,10-methylenetetrahydrofolate + H2O + L-glycine in the cytoplasm. glycine hydroxymethyltransferase, encoded by SHM2. alternative MetaNetX ID MNXR124474 (PR #220)
- H+ + L-aspartate 4-semialdehyde + NADPH → L-homoserine + NADP(+) in the cytoplasm. homoserine dehydrogenase (NADP), encoded by HOM6.
- L-allothreonine + NADP(+) ⇌ H+ + L-2-amino-3-oxobutanoate + NADPH in the cytoplasm. L-allo-threonine dehydrogenase, encoded by ORA1.
- CoA + L-2-amino-3-oxobutanoate → acetyl-CoA + L-glycine in the cytoplasm. glycine C-acetyltransferase, no gene assigned.
- H+ + L-2-amino-3-oxobutanoate → aminoacetone + CO2 in the cytoplasm. L-2-amino-3-oxobutanoate decarboxylation (spontaneous), no gene assigned.
- aminoacetone + H2O + oxygen → ammonium + hydrogen peroxide + methylglyoxal in the cytoplasm. Aminoacetone:oxygen oxidoreductase(deaminating)(flavin-containing), no gene assigned.
- L-serine + NADP(+) → H+ + L-alpha-formylglycine + NADPH in the cytoplasm. L-serine dehydrogenase, encoded by ORA1.
- L-serine + THF ⇌ 5,10-methylenetetrahydrofolate + H2O + L-glycine in the cytoplasm. glycine hydroxymethyltransferase, encoded by SHM1. alternative MetaNetX ID MNXR124474 (PR #220)
- L-glycine + NAD + THF → 5,10-methylenetetrahydrofolate + ammonium + CO2 + NADH in the cytoplasm. glycine cleavage system, encoded by GCV3 and GCV1 and LPD1 and GCV2.
- H+ + L-glycine + lipoamide → CO2 + S(8)-aminomethyldihydrolipoamide in the cytoplasm. glycine-cleavage complex (lipoamide), encoded by GCV3 and GCV1 and LPD1 and GCV2.
- S(8)-aminomethyldihydrolipoamide + THF → 5,10-methylenetetrahydrofolate + ammonium + dihydrolipoamide in the cytoplasm. glycine-cleavage system (lipoamide), encoded by GCV3 and GCV1 and LPD1 and GCV2.
- dihydrolipoamide + NAD → H+ + lipoamide + NADH in the cytoplasm. glycine-cleavage complex (lipoamide), encoded by (GCV3 and GCV1 and LPD1 and GCV2) or (KGD2 and LPD1 and KGD1).
- L-glycine + lipoylprotein → CO2 + S(8)-aminomethyldihydrolipoylprotein in the cytoplasm. glycine-cleavage complex (lipoylprotein), encoded by GCV3 and GCV1 and LPD1 and GCV2. model.S(606,395) curated (PR #222)
- H+ + S(8)-aminomethyldihydrolipoylprotein + THF → 5,10-methylenetetrahydrofolate + ammonium + dihydrolipoylprotein in the cytoplasm. glycine-cleavage complex (lipoylprotein), encoded by GCV3 and GCV1 and LPD1 and GCV2. MetaNetX ID curated (PR #220) | KEGG ID curated (PR #220) | model.S(606,396) curated (PR #222)
- dihydrolipoylprotein + NAD → H+ + lipoylprotein + NADH in the cytoplasm. glycine-cleavage complex (lipoylprotein), encoded by GCV3 and GCV1 and LPD1 and GCV2.
- L-allothreonine → acetaldehyde + L-glycine in the cytoplasm. L-allo-threonine aldolase, encoded by GLY1.
- L-threonine → 2-oxobutanoate + ammonium in the cytoplasm. L-threonine deaminase, encoded by ILV1.
- 3-phosphonato-D-glycerate(3-) + NAD → 3-phospho-hydroxypyruvate + H+ + NADH in the cytoplasm. phosphoglycerate dehydrogenase, encoded by SER3 or SER33.
- 3-phospho-hydroxypyruvate + L-glutamate → 2-oxoglutarate + 3-phospho-serine in the cytoplasm. phosphoserine transaminase, encoded by SER1.
- NAD + 2-hydroxyglutarate ⇌ 2-oxoglutarate + H+ + NADH in the cytoplasm. phosphoglycerate dehydrogenase, encoded by SER33 or SER3. metabolites observed in metabolomics data (PR #156)
- 3-phospho-serine + H2O → L-serine + phosphate in the cytoplasm. phosphoserine phosphatase (L-serine), encoded by SER2.
- L-homocysteine + L-serine → H2O + L-cystathionine in the cytoplasm. cystathionine beta-synthase, encoded by CYS4.
- L-serine → ammonium + pyruvate in the cytoplasm. L-serine deaminase, encoded by CHA1.
- H2O + O-phospho-L-threonine → L-threonine + phosphate in the cytoplasm. acid phosphatase / phosphotransferase, no gene assigned.
- H2O + O-phosphonatooxy-D-serine(2-) ⇌ phosphate + D-Serine in the cytoplasm. D-O-Phosphoserine phosphohydrolase, no gene assigned.
- D-Serine → ammonium + pyruvate in the cytoplasm. D-serine ammonia-lyase, encoded by DSD1. added after new annotation (PR #142) | rxnDirection curated (PR #227)